TCA cycle in an organism or community that the file does not name
Subsystem of SRR9205582.asm1 (Gibbons-Lab/2021_microbiome_course_data), a genome-scale metabolic model of an organism or community that the file does not name. It holds 4 reactions and 5 genes.
The model file names no subsystems; reactions are grouped by the subsystem or pathway that their identifiers have in BiGG, VMH, KEGG or MetaCyc, so a group may be only a fragment of its pathway.

reaction | equation | compartment | EC | gene rule | PMID
FRD5 | Fumarate + Menaquinol 6 -> Menaquinone 6 + Succinate | cytosol | 1.3.99.1 | - | -
PC: Pyruvate carboxylase | ATP + Bicarbonate + Pyruvate -> ADP + H+ + Oxaloacetate + Phosphate | cytosol | 6.4.1.1 | k141_1485_24 or k141_707_244 | -
PDHcr: Pyruvate dehydrogenase (dihydrolipoamide dehydrogenase) reversible | Dihydrolipoamide + NAD+ -> H+ + Lipoamide + NADH | cytosol | 1.8.1.4 | k141_126_95 or k141_1558_34 | -
AKGDa: Oxoglutarate dehydrogenase (lipoamide) | 2-Oxoglutarate + H+ + Lipoamide <-> CO2 + S Succinyldihydrolipoamide | cytosol | 1.2.4.2 | k141_1558_31 | -

Genes: k141_1558_31, k141_1485_24, k141_707_244, k141_126_95, k141_1558_34